Vitamin B12 metabolism in Escherichia coli LT 68
Subsystem of AGORA2 Escherichia coli LT 68, a genome-scale metabolic model of Escherichia coli LT 68, version 2.01. It holds 20 reactions and 11 genes.

reaction | equation | compartment | EC | gene rule | PMID
ADCPS1: adenosylcobinamide-phosphate synthase | adenosyl-cobyric acid + 1-Aminopropan-2-ol + ATP -> Adenosyl cobinamide + ADP + H+ + phosphate | cytosol | 6.3.1.10 | 670890.3.84.peg | -
ADOCBIK: Adenosyl cobinamide kinase | Adenosyl cobinamide + ATP -> Adenosyl cobinamide phosphate + ADP + H+ | cytosol | 2.7.1.156 | ECLT68_2749 | -
ACBIPGT: Adenosyl cobinamide phosphate guanyltransferase | Adenosyl cobinamide phosphate + GTP + H+ -> Adenosine-GDP-cobinamide + Diphosphate | cytosol | 2.7.1.156 | 670890.3.2623_35.peg | -
ADOCBLS: Adenosylcobalamin 5-phosphate synthase | Adenosine-GDP-cobinamide + N1-(alpha-D-ribosyl)-5,6-dimethylbenzimidazole -> Adenosylcobalamin + GMP + H+ | cytosol | 3.1.3.73 | 670890.3.2622_37.peg | -
CBLAT: cob(I)alamin adenosyltransferase | ATP + Cob(I)alamin + H+ <-> Adenosylcobalamin + triphosphate(5-) | cytosol | 2.5.1.17 | - | -
CBIAT: Cobinamide adenyltransferase | ATP + Cobinamide + H+ <-> Adenosyl cobinamide + triphosphate(5-) | cytosol | 2.5.1.17 | ECLT68_3025 | -
ADOCBIK2: Adenosyl cobinamide kinase (GTP) | Adenosyl cobinamide + GTP -> Adenosyl cobinamide phosphate + GDP + H+ | cytosol | 2.7.1.156 | ECLT68_2749 | -
ADCPS2: adenosylcobinamide-phosphate synthase | adenosyl-cobyric acid + D-1-Aminopropan-2-ol O-phosphate + ATP -> Adenosyl cobinamide phosphate + ADP + H+ + phosphate | cytosol | 6.3.1.10 | 670890.3.84.peg | -
CPC4MT: precorrin-4 C11-methyltransferase | S-Adenosyl-L-methionine + cobalt-precorrin 4 -> S-Adenosyl-L-homocysteine + cobalt-precorrin 5 + H+ | cytosol | 2.1.1.133 | - | -
P1CM: S adenosyl L methionine precorrin 1 C methyltransferase | S-Adenosyl-L-methionine + Precorrin 1 <-> S-Adenosyl-L-homocysteine + dihydrosirohydrochlorin | cytosol | - | ECLT68_1208 | -
UPP3MT3: S adenosyl L methionine uroporphyrinogen III C methyltransferase | S-Adenosyl-L-methionine + Uroporphyrinogen III <-> S-Adenosyl-L-homocysteine + H+ + Precorrin 1 | cytosol | - | ECLT68_1208 | -
SHCHD2: sirohydrochlorin dehydrogenase (NAD) | dihydrosirohydrochlorin + NAD+ -> H+ + NADH + sirohydrochlorin | cytosol | 1.3.1.76, 2.1.1.107 | 670890.3.1149_1_2.peg or 670890.3.1149_1_2.peg | -
SHCHF: sirohydrochlorin ferrochelatase | Fe2+ + sirohydrochlorin -> 3 H+ + Siroheme | cytosol | 2.1.1.107, 1.3.1.76, 4.99.1.4 | ECLT68_1208 | -
CPC5MT: precorrin-5 C1-methyltransferase | S-Adenosyl-L-methionine + cobalt-precorrin 5 + H2O -> Acetaldehyde + S-Adenosyl-L-homocysteine + cobalt-precorrin 6 + H+ | cytosol | 2.1.1.- | - | -
CPPPGO2: Oxygen Independent coproporphyrinogen-III oxidase | 2 S-Adenosyl-L-methionine + Coproporphyrinogen III -> 2 CO2 + 2 5-Deoxyadenosine + 2 L-methionine + Protoporphyrinogen IX | cytosol | 1.3.99.22 | ECLT68_1099 | -
PPPGO3: protoporphyrinogen oxidase (anaerobic) | 3 Fumarate + Protoporphyrinogen IX -> Protoporphyrin + 3 Succinate | cytosol | 1.3.3.4 | ECLT68_1773 | -
CYRDAR: cob(II)yrinic acid a,c-diamide reductase | 2 Cob(II)yrinate a,c diamide + NADH -> 2 Cob(I)yrinate a,c diamide + H+ + NAD+ | cytosol | 1.16.8.1 | - | -
CYRDAAT: cob(I)yrinic acid a,c-diamide adenosyltransferase | ATP + Cob(I)yrinate a,c diamide + H+ -> Adenosyl cobyrinate diamide + triphosphate(5-) | cytosol | 2.5.1.17 | 670890.3.2896_31.peg | -
LTHRK: L threonine kinase | ATP + L-threonine -> ADP + H+ + L-Threonine O-3-phosphate | cytosol | 2.7.1.177 | - | -
RZ5PP: alpha-ribazole 5-phosphate phosphatase | N1-(5-Phospho-alpha-D-ribosyl)-5,6-dimethylbenzimidazole + H2O -> phosphate + N1-(alpha-D-ribosyl)-5,6-dimethylbenzimidazole | cytosol | 3.1.3.- | ECLT68_4831 | -

Genes: 670890.3.2623_35.peg, 670890.3.84.peg, ECLT68_2749, 670890.3.2622_37.peg, ECLT68_3025, ECLT68_1099, 670890.3.2896_31.peg, ECLT68_1208, ECLT68_1773, ECLT68_4831, 670890.3.1149_1_2.peg